AGORA2 Streptococcus agalactiae GB00651: Nucleotide salvage pathway
Organism: Streptococcus agalactiae GB00651
4 reactions and 8 genes.

- Adenine + 5-Phospho-alpha-D-ribose 1-diphosphate => AMP + Diphosphate in the cytosol. Adenine Phosphoribosyltransferase (EC 2.4.2.7, 2.4.2.8), encoded by SAG0335_RS118805 or WP_000365344.1.
- Guanine + 5-Phospho-alpha-D-ribose 1-diphosphate => GMP + Diphosphate in the cytosol. Guanine Phosphoribosyltransferase (EC 2.4.2.22, 2.4.2.7, 2.4.2.8), encoded by hpt or SAG0335_RS115960.
- Hypoxanthine + 5-Phospho-alpha-D-ribose 1-diphosphate => IMP + Diphosphate in the cytosol. Hypoxanthine Phosphoribosyltransferase (Hypoxanthine) (EC 2.4.2.8), encoded by hpt or SAG0335_RS115960.
- 5-Phospho-alpha-D-ribose 1-diphosphate + uracil => Diphosphate + UMP in the cytosol. uracil phosphoribosyltransferase (EC 2.4.2.9), encoded by (QOR44_RS02145 or SAG0335_RS117385 or upp or SAG0335_RS111805) and SAG0335_RS111805.